modelSCE_PHO (edkerk/pcSecYeastSpecies): Reactions with no subsystem (part 5 of 121)
Organism: Saccharomyces cerevisiae S288C
21266 reactions and 874 genes.

902. r_YBL030C_peptide_translation
   1278 H2O + 639 ATP + 639 GTP + 34 Ala-tRNA(Ala) + 15 Arg-tRNA(Arg) + 9 Asn-tRNA(Asn) + 14 Asp-tRNA(Asp) + 4 Cys-tRNA(Cys) + 10 Gln-tRNA(Gln) + 8 Glu-tRNA(Glu) + 35 Gly-tRNA(Gly) + 13 Ile-tRNA(Ile) + 34 Leu-tRNA(Leu) + 27 Lys-tRNA(Lys) + 11 Met-tRNA(Met) + 20 Phe-tRNA(Phe) + 10 Pro-tRNA(Pro) + 23 Ser-tRNA(Ser) + 15 Thr-tRNA(Thr) + 3 Trp-tRNA(Trp) + 13 Tyr-tRNA(Tyr) + 21 Val-tRNA(Val) => 1278 H+ + 1278 phosphate + 639 ADP + 639 GDP + 34 tRNA(Ala) + 15 tRNA(Arg) + 9 tRNA(Asn) + 14 tRNA(Asp) + 4 tRNA(Cys) + 10 tRNA(Gln) + 8 tRNA(Glu) + 35 tRNA(Gly) + 13 tRNA(Ile) + 34 tRNA(Leu) + 27 tRNA(Lys) + 11 tRNA(Met) + 20 tRNA(Phe) + 10 tRNA(Pro) + 23 tRNA(Ser) + 15 tRNA(Thr) + 3 tRNA(Trp) + 13 tRNA(Tyr) + 21 tRNA(Val) + YBL030C_peptide  (cytoplasm)

903. r_YBL033C_peptide_translation
   1386 H2O + 693 ATP + 693 GTP + 22 Ala-tRNA(Ala) + 25 Arg-tRNA(Arg) + 20 Asn-tRNA(Asn) + 26 Asp-tRNA(Asp) + 7 Cys-tRNA(Cys) + 14 Gln-tRNA(Gln) + 22 Glu-tRNA(Glu) + 31 Gly-tRNA(Gly) + 11 His-tRNA(His) + 20 Ile-tRNA(Ile) + 35 Leu-tRNA(Leu) + 16 Lys-tRNA(Lys) + 7 Met-tRNA(Met) + 6 Phe-tRNA(Phe) + 13 Pro-tRNA(Pro) + 21 Ser-tRNA(Ser) + 22 Thr-tRNA(Thr) + 3 Trp-tRNA(Trp) + 10 Tyr-tRNA(Tyr) + 15 Val-tRNA(Val) => 1386 H+ + 1386 phosphate + 693 ADP + 693 GDP + 22 tRNA(Ala) + 25 tRNA(Arg) + 20 tRNA(Asn) + 26 tRNA(Asp) + 7 tRNA(Cys) + 14 tRNA(Gln) + 22 tRNA(Glu) + 31 tRNA(Gly) + 11 tRNA(His) + 20 tRNA(Ile) + 35 tRNA(Leu) + 16 tRNA(Lys) + 7 tRNA(Met) + 6 tRNA(Phe) + 13 tRNA(Pro) + 21 tRNA(Ser) + 22 tRNA(Thr) + 3 tRNA(Trp) + 10 tRNA(Tyr) + 15 tRNA(Val) + YBL033C_peptide  (cytoplasm)

904. r_YBL039C_peptide_translation
   2322 H2O + 1161 ATP + 1161 GTP + 30 Ala-tRNA(Ala) + 21 Arg-tRNA(Arg) + 20 Asn-tRNA(Asn) + 35 Asp-tRNA(Asp) + 8 Cys-tRNA(Cys) + 15 Gln-tRNA(Gln) + 48 Glu-tRNA(Glu) + 48 Gly-tRNA(Gly) + 20 His-tRNA(His) + 40 Ile-tRNA(Ile) + 55 Leu-tRNA(Leu) + 45 Lys-tRNA(Lys) + 18 Met-tRNA(Met) + 19 Phe-tRNA(Phe) + 23 Pro-tRNA(Pro) + 30 Ser-tRNA(Ser) + 35 Thr-tRNA(Thr) + 6 Trp-tRNA(Trp) + 18 Tyr-tRNA(Tyr) + 46 Val-tRNA(Val) => 2322 H+ + 2322 phosphate + 1161 ADP + 1161 GDP + 30 tRNA(Ala) + 21 tRNA(Arg) + 20 tRNA(Asn) + 35 tRNA(Asp) + 8 tRNA(Cys) + 15 tRNA(Gln) + 48 tRNA(Glu) + 48 tRNA(Gly) + 20 tRNA(His) + 40 tRNA(Ile) + 55 tRNA(Leu) + 45 tRNA(Lys) + 18 tRNA(Met) + 19 tRNA(Phe) + 23 tRNA(Pro) + 30 tRNA(Ser) + 35 tRNA(Thr) + 6 tRNA(Trp) + 18 tRNA(Tyr) + 46 tRNA(Val) + YBL039C_peptide  (cytoplasm)

905. r_YBL042C_peptide_translation
   2562 H2O + 1281 ATP + 1281 GTP + 49 Ala-tRNA(Ala) + 21 Arg-tRNA(Arg) + 35 Asn-tRNA(Asn) + 30 Asp-tRNA(Asp) + 11 Cys-tRNA(Cys) + 11 Gln-tRNA(Gln) + 24 Glu-tRNA(Glu) + 41 Gly-tRNA(Gly) + 5 His-tRNA(His) + 58 Ile-tRNA(Ile) + 56 Leu-tRNA(Leu) + 34 Lys-tRNA(Lys) + 11 Met-tRNA(Met) + 43 Phe-tRNA(Phe) + 22 Pro-tRNA(Pro) + 52 Ser-tRNA(Ser) + 40 Thr-tRNA(Thr) + 20 Trp-tRNA(Trp) + 36 Tyr-tRNA(Tyr) + 41 Val-tRNA(Val) => 2562 H+ + 2562 phosphate + 1281 ADP + 1281 GDP + 49 tRNA(Ala) + 21 tRNA(Arg) + 35 tRNA(Asn) + 30 tRNA(Asp) + 11 tRNA(Cys) + 11 tRNA(Gln) + 24 tRNA(Glu) + 41 tRNA(Gly) + 5 tRNA(His) + 58 tRNA(Ile) + 56 tRNA(Leu) + 34 tRNA(Lys) + 11 tRNA(Met) + 43 tRNA(Phe) + 22 tRNA(Pro) + 52 tRNA(Ser) + 40 tRNA(Thr) + 20 tRNA(Trp) + 36 tRNA(Tyr) + 41 tRNA(Val) + YBL042C_peptide  (cytoplasm)

906. YBL042C_Post_translation_PSTA_sec_RAC_complex
   YBL042C_peptide => YBL042C_translocate_1  (cytoplasm)

907. YBL042C_Post_translation_PSTA_sec_Ssa1_Ydj1_Snl1_complex
   H2O + ATP + YBL042C_translocate_1 => H+ + phosphate + ADP + YBL042C_translocate_2  (cytoplasm)

908. YBL042C_Post_translation_PSTA_sec_SEC61SEC63C_complex
   YBL042C_translocate_2 => YBL042C_translocate_3  (cytoplasm)

909. r_YBL045C_peptide_translation
   1834 H2O + 917 ATP + 917 GTP + 38 Ala-tRNA(Ala) + 15 Arg-tRNA(Arg) + 36 Asn-tRNA(Asn) + 22 Asp-tRNA(Asp) + Cys-tRNA(Cys) + 19 Gln-tRNA(Gln) + 25 Glu-tRNA(Glu) + 26 Gly-tRNA(Gly) + 9 His-tRNA(His) + 21 Ile-tRNA(Ile) + 53 Leu-tRNA(Leu) + 31 Lys-tRNA(Lys) + 7 Met-tRNA(Met) + 20 Phe-tRNA(Phe) + 13 Pro-tRNA(Pro) + 47 Ser-tRNA(Ser) + 27 Thr-tRNA(Thr) + 7 Trp-tRNA(Trp) + 8 Tyr-tRNA(Tyr) + 33 Val-tRNA(Val) => 1834 H+ + 1834 phosphate + 917 ADP + 917 GDP + 38 tRNA(Ala) + 15 tRNA(Arg) + 36 tRNA(Asn) + 22 tRNA(Asp) + tRNA(Cys) + 19 tRNA(Gln) + 25 tRNA(Glu) + 26 tRNA(Gly) + 9 tRNA(His) + 21 tRNA(Ile) + 53 tRNA(Leu) + 31 tRNA(Lys) + 7 tRNA(Met) + 20 tRNA(Phe) + 13 tRNA(Pro) + 47 tRNA(Ser) + 27 tRNA(Thr) + 7 tRNA(Trp) + 8 tRNA(Tyr) + 33 tRNA(Val) + YBL045C_peptide  (cytoplasm)

910. r_YBL064C_peptide_translation
   1050 H2O + 525 ATP + 525 GTP + 17 Ala-tRNA(Ala) + 11 Arg-tRNA(Arg) + 12 Asn-tRNA(Asn) + 20 Asp-tRNA(Asp) + 3 Cys-tRNA(Cys) + 11 Gln-tRNA(Gln) + 11 Glu-tRNA(Glu) + 11 Gly-tRNA(Gly) + 3 His-tRNA(His) + 20 Ile-tRNA(Ile) + 17 Leu-tRNA(Leu) + 25 Lys-tRNA(Lys) + 3 Met-tRNA(Met) + 18 Phe-tRNA(Phe) + 15 Pro-tRNA(Pro) + 17 Ser-tRNA(Ser) + 18 Thr-tRNA(Thr) + 4 Trp-tRNA(Trp) + 5 Tyr-tRNA(Tyr) + 21 Val-tRNA(Val) => 1050 H+ + 1050 phosphate + 525 ADP + 525 GDP + 17 tRNA(Ala) + 11 tRNA(Arg) + 12 tRNA(Asn) + 20 tRNA(Asp) + 3 tRNA(Cys) + 11 tRNA(Gln) + 11 tRNA(Glu) + 11 tRNA(Gly) + 3 tRNA(His) + 20 tRNA(Ile) + 17 tRNA(Leu) + 25 tRNA(Lys) + 3 tRNA(Met) + 18 tRNA(Phe) + 15 tRNA(Pro) + 17 tRNA(Ser) + 18 tRNA(Thr) + 4 tRNA(Trp) + 5 tRNA(Tyr) + 21 tRNA(Val) + YBL064C_peptide  (cytoplasm)

911. r_YBL068W_peptide_translation
   1310 H2O + 655 ATP + 655 GTP + 31 Ala-tRNA(Ala) + 14 Arg-tRNA(Arg) + 16 Asn-tRNA(Asn) + 24 Asp-tRNA(Asp) + 5 Cys-tRNA(Cys) + 10 Gln-tRNA(Gln) + 17 Glu-tRNA(Glu) + 16 Gly-tRNA(Gly) + 10 His-tRNA(His) + 29 Ile-tRNA(Ile) + 32 Leu-tRNA(Leu) + 21 Lys-tRNA(Lys) + 8 Met-tRNA(Met) + 9 Phe-tRNA(Phe) + 12 Pro-tRNA(Pro) + 23 Ser-tRNA(Ser) + 19 Thr-tRNA(Thr) + 7 Tyr-tRNA(Tyr) + 24 Val-tRNA(Val) => 1310 H+ + 1310 phosphate + 655 ADP + 655 GDP + 31 tRNA(Ala) + 14 tRNA(Arg) + 16 tRNA(Asn) + 24 tRNA(Asp) + 5 tRNA(Cys) + 10 tRNA(Gln) + 17 tRNA(Glu) + 16 tRNA(Gly) + 10 tRNA(His) + 29 tRNA(Ile) + 32 tRNA(Leu) + 21 tRNA(Lys) + 8 tRNA(Met) + 9 tRNA(Phe) + 12 tRNA(Pro) + 23 tRNA(Ser) + 19 tRNA(Thr) + 7 tRNA(Tyr) + 24 tRNA(Val) + YBL068W_peptide  (cytoplasm)

912. YBL068W folding into c
   YBL068W_peptide => YBL068W_folding  (cytoplasm)

913. r_0916_3_complex_formation
   YKL181W_folding + YBL068W_folding => r_0916_3_complex  (cytoplasm)

914. r_0916_5_complex_formation
   YBL068W_folding + YOL061W_folding => r_0916_5_complex  (cytoplasm)

915. YBL068W Misfolding
   YBL068W_folding => YBL068W_misfolding  (cytoplasm)

916. YBL068W Misfolding
   YBL068W_misfolding => YBL068W_subunit  (cytoplasm)

917. r_YBL068W_subunit_degradation
   423 H2O + 423 ATP + YBL068W_subunit => 423 H+ + 423 phosphate + 17 L-glutamate + 8 L-methionine + 31 L-alanine + 10 L-glutamine + 423 ADP + 24 L-aspartate + 16 L-glycine + 14 L-arginine + 16 L-asparagine + 23 L-serine + 5 L-cysteine + 10 L-histidine + 29 L-isoleucine + 12 L-proline + 19 L-threonine + 7 L-tyrosine + 32 L-leucine + 21 L-lysine + 9 L-phenylalanine + 24 L-valine  (cytoplasm)

918. r_YBL076C_peptide_translation
   4294 H2O + 2147 ATP + 2147 GTP + 56 Ala-tRNA(Ala) + 46 Arg-tRNA(Arg) + 46 Asn-tRNA(Asn) + 78 Asp-tRNA(Asp) + 9 Cys-tRNA(Cys) + 24 Gln-tRNA(Gln) + 79 Glu-tRNA(Glu) + 57 Gly-tRNA(Gly) + 20 His-tRNA(His) + 67 Ile-tRNA(Ile) + 99 Leu-tRNA(Leu) + 93 Lys-tRNA(Lys) + 19 Met-tRNA(Met) + 53 Phe-tRNA(Phe) + 45 Pro-tRNA(Pro) + 71 Ser-tRNA(Ser) + 58 Thr-tRNA(Thr) + 22 Trp-tRNA(Trp) + 47 Tyr-tRNA(Tyr) + 84 Val-tRNA(Val) => 4294 H+ + 4294 phosphate + 2147 ADP + 2147 GDP + 56 tRNA(Ala) + 46 tRNA(Arg) + 46 tRNA(Asn) + 78 tRNA(Asp) + 9 tRNA(Cys) + 24 tRNA(Gln) + 79 tRNA(Glu) + 57 tRNA(Gly) + 20 tRNA(His) + 67 tRNA(Ile) + 99 tRNA(Leu) + 93 tRNA(Lys) + 19 tRNA(Met) + 53 tRNA(Phe) + 45 tRNA(Pro) + 71 tRNA(Ser) + 58 tRNA(Thr) + 22 tRNA(Trp) + 47 tRNA(Tyr) + 84 tRNA(Val) + YBL076C_peptide  (cytoplasm)

919. YBL076C folding into c
   YBL076C_peptide => YBL076C_folding  (cytoplasm)

920. r_0665_complex_formation
   YBL076C_folding => r_0665_complex  (cytoplasm)

921. YBL076C Misfolding
   YBL076C_folding => YBL076C_misfolding  (cytoplasm)

922. YBL076C Misfolding
   YBL076C_misfolding => YBL076C_subunit  (cytoplasm)

923. r_YBL076C_subunit_degradation
   1393 H2O + 1393 ATP + YBL076C_subunit => 1393 H+ + 1393 phosphate + 79 L-glutamate + 19 L-methionine + 56 L-alanine + 24 L-glutamine + 1393 ADP + 78 L-aspartate + 57 L-glycine + 46 L-arginine + 46 L-asparagine + 71 L-serine + 9 L-cysteine + 20 L-histidine + 67 L-isoleucine + 45 L-proline + 58 L-threonine + 22 L-tryptophan + 47 L-tyrosine + 99 L-leucine + 93 L-lysine + 53 L-phenylalanine + 84 L-valine  (cytoplasm)

924. r_YBL080C_peptide_translation
   2170 H2O + 1085 ATP + 1085 GTP + 29 Ala-tRNA(Ala) + 25 Arg-tRNA(Arg) + 30 Asn-tRNA(Asn) + 32 Asp-tRNA(Asp) + 3 Cys-tRNA(Cys) + 29 Gln-tRNA(Gln) + 33 Glu-tRNA(Glu) + 24 Gly-tRNA(Gly) + 16 His-tRNA(His) + 41 Ile-tRNA(Ile) + 65 Leu-tRNA(Leu) + 40 Lys-tRNA(Lys) + 13 Met-tRNA(Met) + 22 Phe-tRNA(Phe) + 25 Pro-tRNA(Pro) + 41 Ser-tRNA(Ser) + 28 Thr-tRNA(Thr) + 3 Trp-tRNA(Trp) + 21 Tyr-tRNA(Tyr) + 22 Val-tRNA(Val) => 2170 H+ + 2170 phosphate + 1085 ADP + 1085 GDP + 29 tRNA(Ala) + 25 tRNA(Arg) + 30 tRNA(Asn) + 32 tRNA(Asp) + 3 tRNA(Cys) + 29 tRNA(Gln) + 33 tRNA(Glu) + 24 tRNA(Gly) + 16 tRNA(His) + 41 tRNA(Ile) + 65 tRNA(Leu) + 40 tRNA(Lys) + 13 tRNA(Met) + 22 tRNA(Phe) + 25 tRNA(Pro) + 41 tRNA(Ser) + 28 tRNA(Thr) + 3 tRNA(Trp) + 21 tRNA(Tyr) + 22 tRNA(Val) + YBL080C_peptide  (cytoplasm)

925. r_YBL082C_peptide_translation
   1838 H2O + 919 ATP + 919 GTP + 32 Ala-tRNA(Ala) + 18 Arg-tRNA(Arg) + 16 Asn-tRNA(Asn) + 14 Asp-tRNA(Asp) + 10 Cys-tRNA(Cys) + 19 Gln-tRNA(Gln) + 13 Glu-tRNA(Glu) + 16 Gly-tRNA(Gly) + 13 His-tRNA(His) + 28 Ile-tRNA(Ile) + 74 Leu-tRNA(Leu) + 20 Lys-tRNA(Lys) + 22 Met-tRNA(Met) + 25 Phe-tRNA(Phe) + 22 Pro-tRNA(Pro) + 31 Ser-tRNA(Ser) + 19 Thr-tRNA(Thr) + 13 Trp-tRNA(Trp) + 22 Tyr-tRNA(Tyr) + 32 Val-tRNA(Val) => 1838 H+ + 1838 phosphate + 919 ADP + 919 GDP + 32 tRNA(Ala) + 18 tRNA(Arg) + 16 tRNA(Asn) + 14 tRNA(Asp) + 10 tRNA(Cys) + 19 tRNA(Gln) + 13 tRNA(Glu) + 16 tRNA(Gly) + 13 tRNA(His) + 28 tRNA(Ile) + 74 tRNA(Leu) + 20 tRNA(Lys) + 22 tRNA(Met) + 25 tRNA(Phe) + 22 tRNA(Pro) + 31 tRNA(Ser) + 19 tRNA(Thr) + 13 tRNA(Trp) + 22 tRNA(Tyr) + 32 tRNA(Val) + YBL082C_peptide  (cytoplasm)

926. YBL082C_Post_translation_PSTA_sec_RAC_complex
   YBL082C_peptide => YBL082C_translocate_1  (cytoplasm)

927. YBL082C_Post_translation_PSTA_sec_Ssa1_Ydj1_Snl1_complex
   H2O + ATP + YBL082C_translocate_1 => H+ + phosphate + ADP + YBL082C_translocate_2  (cytoplasm)

928. YBL082C_Post_translation_PSTA_sec_SEC61SEC63C_complex
   YBL082C_translocate_2 => YBL082C_translocate_3  (cytoplasm)

929. r_YBL091C_peptide_translation
   1690 H2O + 845 ATP + 845 GTP + 29 Ala-tRNA(Ala) + 21 Arg-tRNA(Arg) + 22 Asn-tRNA(Asn) + 33 Asp-tRNA(Asp) + 4 Cys-tRNA(Cys) + 14 Gln-tRNA(Gln) + 35 Glu-tRNA(Glu) + 31 Gly-tRNA(Gly) + 14 His-tRNA(His) + 22 Ile-tRNA(Ile) + 31 Leu-tRNA(Leu) + 37 Lys-tRNA(Lys) + 11 Met-tRNA(Met) + 12 Phe-tRNA(Phe) + 17 Pro-tRNA(Pro) + 19 Ser-tRNA(Ser) + 24 Thr-tRNA(Thr) + 2 Trp-tRNA(Trp) + 18 Tyr-tRNA(Tyr) + 26 Val-tRNA(Val) => 1690 H+ + 1690 phosphate + 845 ADP + 845 GDP + 29 tRNA(Ala) + 21 tRNA(Arg) + 22 tRNA(Asn) + 33 tRNA(Asp) + 4 tRNA(Cys) + 14 tRNA(Gln) + 35 tRNA(Glu) + 31 tRNA(Gly) + 14 tRNA(His) + 22 tRNA(Ile) + 31 tRNA(Leu) + 37 tRNA(Lys) + 11 tRNA(Met) + 12 tRNA(Phe) + 17 tRNA(Pro) + 19 tRNA(Ser) + 24 tRNA(Thr) + 2 tRNA(Trp) + 18 tRNA(Tyr) + 26 tRNA(Val) + YBL091C_peptide  (cytoplasm)

930. YBL091C_Post_translation_PSTA_sec_RAC_complex
   YBL091C_peptide => YBL091C_translocate_1  (cytoplasm)

931. YBL091C_Post_translation_PSTA_sec_Ssa1_Ydj1_Snl1_complex
   H2O + ATP + YBL091C_translocate_1 => H+ + phosphate + ADP + YBL091C_translocate_2  (cytoplasm)

932. YBL091C_Post_translation_PSTA_sec_SEC61SEC63C_complex
   YBL091C_translocate_2 => YBL091C_translocate_3  (cytoplasm)

933. r_YBL098W_peptide_translation
   1846 H2O + 923 ATP + 923 GTP + 28 Ala-tRNA(Ala) + 26 Arg-tRNA(Arg) + 17 Asn-tRNA(Asn) + 32 Asp-tRNA(Asp) + 7 Cys-tRNA(Cys) + 12 Gln-tRNA(Gln) + 26 Glu-tRNA(Glu) + 28 Gly-tRNA(Gly) + 13 His-tRNA(His) + 37 Ile-tRNA(Ile) + 48 Leu-tRNA(Leu) + 37 Lys-tRNA(Lys) + 17 Met-tRNA(Met) + 24 Phe-tRNA(Phe) + 15 Pro-tRNA(Pro) + 35 Ser-tRNA(Ser) + 23 Thr-tRNA(Thr) + 3 Trp-tRNA(Trp) + 17 Tyr-tRNA(Tyr) + 16 Val-tRNA(Val) => 1846 H+ + 1846 phosphate + 923 ADP + 923 GDP + 28 tRNA(Ala) + 26 tRNA(Arg) + 17 tRNA(Asn) + 32 tRNA(Asp) + 7 tRNA(Cys) + 12 tRNA(Gln) + 26 tRNA(Glu) + 28 tRNA(Gly) + 13 tRNA(His) + 37 tRNA(Ile) + 48 tRNA(Leu) + 37 tRNA(Lys) + 17 tRNA(Met) + 24 tRNA(Phe) + 15 tRNA(Pro) + 35 tRNA(Ser) + 23 tRNA(Thr) + 3 tRNA(Trp) + 17 tRNA(Tyr) + 16 tRNA(Val) + YBL098W_peptide  (cytoplasm)

934. r_YBL099W_peptide_translation
   2186 H2O + 1093 ATP + 1093 GTP + 61 Ala-tRNA(Ala) + 35 Arg-tRNA(Arg) + 18 Asn-tRNA(Asn) + 21 Asp-tRNA(Asp) + Cys-tRNA(Cys) + 26 Gln-tRNA(Gln) + 37 Glu-tRNA(Glu) + 47 Gly-tRNA(Gly) + 6 His-tRNA(His) + 30 Ile-tRNA(Ile) + 65 Leu-tRNA(Leu) + 29 Lys-tRNA(Lys) + 4 Met-tRNA(Met) + 15 Phe-tRNA(Phe) + 21 Pro-tRNA(Pro) + 43 Ser-tRNA(Ser) + 27 Thr-tRNA(Thr) + 2 Trp-tRNA(Trp) + 14 Tyr-tRNA(Tyr) + 44 Val-tRNA(Val) => 2186 H+ + 2186 phosphate + 1093 ADP + 1093 GDP + 61 tRNA(Ala) + 35 tRNA(Arg) + 18 tRNA(Asn) + 21 tRNA(Asp) + tRNA(Cys) + 26 tRNA(Gln) + 37 tRNA(Glu) + 47 tRNA(Gly) + 6 tRNA(His) + 30 tRNA(Ile) + 65 tRNA(Leu) + 29 tRNA(Lys) + 4 tRNA(Met) + 15 tRNA(Phe) + 21 tRNA(Pro) + 43 tRNA(Ser) + 27 tRNA(Thr) + 2 tRNA(Trp) + 14 tRNA(Tyr) + 44 tRNA(Val) + YBL099W_peptide  (cytoplasm)

935. r_YBR001C_peptide_translation
   3126 H2O + 1563 ATP + 1563 GTP + 47 Ala-tRNA(Ala) + 46 Arg-tRNA(Arg) + 42 Asn-tRNA(Asn) + 47 Asp-tRNA(Asp) + 7 Cys-tRNA(Cys) + 21 Gln-tRNA(Gln) + 58 Glu-tRNA(Glu) + 50 Gly-tRNA(Gly) + 18 His-tRNA(His) + 39 Ile-tRNA(Ile) + 74 Leu-tRNA(Leu) + 49 Lys-tRNA(Lys) + 18 Met-tRNA(Met) + 34 Phe-tRNA(Phe) + 39 Pro-tRNA(Pro) + 51 Ser-tRNA(Ser) + 43 Thr-tRNA(Thr) + 12 Trp-tRNA(Trp) + 48 Tyr-tRNA(Tyr) + 38 Val-tRNA(Val) => 3126 H+ + 3126 phosphate + 1563 ADP + 1563 GDP + 47 tRNA(Ala) + 46 tRNA(Arg) + 42 tRNA(Asn) + 47 tRNA(Asp) + 7 tRNA(Cys) + 21 tRNA(Gln) + 58 tRNA(Glu) + 50 tRNA(Gly) + 18 tRNA(His) + 39 tRNA(Ile) + 74 tRNA(Leu) + 49 tRNA(Lys) + 18 tRNA(Met) + 34 tRNA(Phe) + 39 tRNA(Pro) + 51 tRNA(Ser) + 43 tRNA(Thr) + 12 tRNA(Trp) + 48 tRNA(Tyr) + 38 tRNA(Val) + YBR001C_peptide  (cytoplasm)

936. YBR001C folding into c
   YBR001C_peptide => YBR001C_folding  (cytoplasm)

937. r_0193_2_complex_formation
   YBR001C_folding => r_0193_2_complex  (cytoplasm)

938. YBR001C Misfolding
   YBR001C_folding => YBR001C_misfolding  (cytoplasm)

939. YBR001C Misfolding
   YBR001C_misfolding => YBR001C_subunit  (cytoplasm)

940. r_YBR001C_subunit_degradation
   1014 H2O + 1014 ATP + YBR001C_subunit => 1014 H+ + 1014 phosphate + 58 L-glutamate + 18 L-methionine + 47 L-alanine + 21 L-glutamine + 1014 ADP + 47 L-aspartate + 50 L-glycine + 46 L-arginine + 42 L-asparagine + 51 L-serine + 7 L-cysteine + 18 L-histidine + 39 L-isoleucine + 39 L-proline + 43 L-threonine + 12 L-tryptophan + 48 L-tyrosine + 74 L-leucine + 49 L-lysine + 34 L-phenylalanine + 38 L-valine  (cytoplasm)

941. r_YBR002C_peptide_translation
   1150 H2O + 575 ATP + 575 GTP + 16 Ala-tRNA(Ala) + 22 Arg-tRNA(Arg) + 10 Asn-tRNA(Asn) + 15 Asp-tRNA(Asp) + 5 Cys-tRNA(Cys) + 3 Gln-tRNA(Gln) + 27 Glu-tRNA(Glu) + 18 Gly-tRNA(Gly) + 7 His-tRNA(His) + 20 Ile-tRNA(Ile) + 30 Leu-tRNA(Leu) + 21 Lys-tRNA(Lys) + 8 Met-tRNA(Met) + 14 Phe-tRNA(Phe) + 8 Pro-tRNA(Pro) + 21 Ser-tRNA(Ser) + 16 Thr-tRNA(Thr) + 4 Trp-tRNA(Trp) + 6 Tyr-tRNA(Tyr) + 16 Val-tRNA(Val) => 1150 H+ + 1150 phosphate + 575 ADP + 575 GDP + 16 tRNA(Ala) + 22 tRNA(Arg) + 10 tRNA(Asn) + 15 tRNA(Asp) + 5 tRNA(Cys) + 3 tRNA(Gln) + 27 tRNA(Glu) + 18 tRNA(Gly) + 7 tRNA(His) + 20 tRNA(Ile) + 30 tRNA(Leu) + 21 tRNA(Lys) + 8 tRNA(Met) + 14 tRNA(Phe) + 8 tRNA(Pro) + 21 tRNA(Ser) + 16 tRNA(Thr) + 4 tRNA(Trp) + 6 tRNA(Tyr) + 16 tRNA(Val) + YBR002C_peptide  (cytoplasm)

942. YBR002C_Post_translation_PSTA_sec_RAC_complex
   YBR002C_peptide => YBR002C_translocate_1  (cytoplasm)

943. YBR002C_Post_translation_PSTA_sec_Ssa1_Ydj1_Snl1_complex
   H2O + ATP + YBR002C_translocate_1 => H+ + phosphate + ADP + YBR002C_translocate_2  (cytoplasm)

944. YBR002C_Post_translation_PSTA_sec_SEC61SEC63C_complex
   YBR002C_translocate_2 => YBR002C_translocate_3  (cytoplasm)

945. r_YBR003W_peptide_translation
   1898 H2O + 949 ATP + 949 GTP + 35 Ala-tRNA(Ala) + 28 Arg-tRNA(Arg) + 21 Asn-tRNA(Asn) + 27 Asp-tRNA(Asp) + 5 Cys-tRNA(Cys) + 13 Gln-tRNA(Gln) + 28 Glu-tRNA(Glu) + 24 Gly-tRNA(Gly) + 15 His-tRNA(His) + 34 Ile-tRNA(Ile) + 57 Leu-tRNA(Leu) + 34 Lys-tRNA(Lys) + 9 Met-tRNA(Met) + 17 Phe-tRNA(Phe) + 27 Pro-tRNA(Pro) + 43 Ser-tRNA(Ser) + 22 Thr-tRNA(Thr) + 2 Trp-tRNA(Trp) + 8 Tyr-tRNA(Tyr) + 25 Val-tRNA(Val) => 1898 H+ + 1898 phosphate + 949 ADP + 949 GDP + 35 tRNA(Ala) + 28 tRNA(Arg) + 21 tRNA(Asn) + 27 tRNA(Asp) + 5 tRNA(Cys) + 13 tRNA(Gln) + 28 tRNA(Glu) + 24 tRNA(Gly) + 15 tRNA(His) + 34 tRNA(Ile) + 57 tRNA(Leu) + 34 tRNA(Lys) + 9 tRNA(Met) + 17 tRNA(Phe) + 27 tRNA(Pro) + 43 tRNA(Ser) + 22 tRNA(Thr) + 2 tRNA(Trp) + 8 tRNA(Tyr) + 25 tRNA(Val) + YBR003W_peptide  (cytoplasm)

946. r_YBR004C_peptide_translation
   1738 H2O + 869 ATP + 869 GTP + 22 Ala-tRNA(Ala) + 14 Arg-tRNA(Arg) + 20 Asn-tRNA(Asn) + 9 Asp-tRNA(Asp) + 8 Cys-tRNA(Cys) + 15 Gln-tRNA(Gln) + 10 Glu-tRNA(Glu) + 13 Gly-tRNA(Gly) + 5 His-tRNA(His) + 40 Ile-tRNA(Ile) + 56 Leu-tRNA(Leu) + 25 Lys-tRNA(Lys) + 5 Met-tRNA(Met) + 45 Phe-tRNA(Phe) + 19 Pro-tRNA(Pro) + 44 Ser-tRNA(Ser) + 20 Thr-tRNA(Thr) + 14 Trp-tRNA(Trp) + 27 Tyr-tRNA(Tyr) + 23 Val-tRNA(Val) => 1738 H+ + 1738 phosphate + 869 ADP + 869 GDP + 22 tRNA(Ala) + 14 tRNA(Arg) + 20 tRNA(Asn) + 9 tRNA(Asp) + 8 tRNA(Cys) + 15 tRNA(Gln) + 10 tRNA(Glu) + 13 tRNA(Gly) + 5 tRNA(His) + 40 tRNA(Ile) + 56 tRNA(Leu) + 25 tRNA(Lys) + 5 tRNA(Met) + 45 tRNA(Phe) + 19 tRNA(Pro) + 44 tRNA(Ser) + 20 tRNA(Thr) + 14 tRNA(Trp) + 27 tRNA(Tyr) + 23 tRNA(Val) + YBR004C_peptide  (cytoplasm)

947. YBR004C signal peptide recognition
   YBR004C_peptide => YBR004C_translocate_1  (cytoplasm)

948. YBR004C signal peptide recognition
   YBR004C_translocate_1 => YBR004C_translocate_2  (cytoplasm)

949. Biding of YBR004C-SRPC-SRC to the translocator SEC61C SRCPC and SRC dissociation
   2 H2O + 2 GTP + YBR004C_translocate_2 => H+ + 2 phosphate + 2 GDP + YBR004C_translocate_3  (cytoplasm)

950. Biding of YBR004C-SRPC-SRC to the translocator SEC61C alternative SRCPC and SRC dissociation
   2 H2O + 2 GTP + YBR004C_translocate_2 => H+ + 2 phosphate + 2 GDP + YBR004C_translocate_3  (cytoplasm)

951. r_YBR006W_peptide_translation
   1994 H2O + 997 ATP + 997 GTP + 42 Ala-tRNA(Ala) + 15 Arg-tRNA(Arg) + 23 Asn-tRNA(Asn) + 19 Asp-tRNA(Asp) + 11 Cys-tRNA(Cys) + 9 Gln-tRNA(Gln) + 36 Glu-tRNA(Glu) + 39 Gly-tRNA(Gly) + 7 His-tRNA(His) + 30 Ile-tRNA(Ile) + 41 Leu-tRNA(Leu) + 37 Lys-tRNA(Lys) + 10 Met-tRNA(Met) + 24 Phe-tRNA(Phe) + 26 Pro-tRNA(Pro) + 33 Ser-tRNA(Ser) + 35 Thr-tRNA(Thr) + 4 Trp-tRNA(Trp) + 17 Tyr-tRNA(Tyr) + 40 Val-tRNA(Val) => 1994 H+ + 1994 phosphate + 997 ADP + 997 GDP + 42 tRNA(Ala) + 15 tRNA(Arg) + 23 tRNA(Asn) + 19 tRNA(Asp) + 11 tRNA(Cys) + 9 tRNA(Gln) + 36 tRNA(Glu) + 39 tRNA(Gly) + 7 tRNA(His) + 30 tRNA(Ile) + 41 tRNA(Leu) + 37 tRNA(Lys) + 10 tRNA(Met) + 24 tRNA(Phe) + 26 tRNA(Pro) + 33 tRNA(Ser) + 35 tRNA(Thr) + 4 tRNA(Trp) + 17 tRNA(Tyr) + 40 tRNA(Val) + YBR006W_peptide  (cytoplasm)

952. YBR006W folding into c
   YBR006W_peptide => YBR006W_folding  (cytoplasm)

953. r_1023_complex_formation
   YBR006W_folding => r_1023_complex  (cytoplasm)

954. YBR006W Misfolding
   YBR006W_folding => YBR006W_misfolding  (cytoplasm)

955. YBR006W Misfolding
   YBR006W_misfolding => YBR006W_subunit  (cytoplasm)

956. r_YBR006W_subunit_degradation
   646 H2O + 646 ATP + YBR006W_subunit => 646 H+ + 646 phosphate + 36 L-glutamate + 10 L-methionine + 42 L-alanine + 9 L-glutamine + 646 ADP + 19 L-aspartate + 39 L-glycine + 15 L-arginine + 23 L-asparagine + 33 L-serine + 11 L-cysteine + 7 L-histidine + 30 L-isoleucine + 26 L-proline + 35 L-threonine + 4 L-tryptophan + 17 L-tyrosine + 41 L-leucine + 37 L-lysine + 24 L-phenylalanine + 40 L-valine  (cytoplasm)

957. r_YBR011C_peptide_translation
   1154 H2O + 577 ATP + 577 GTP + 22 Ala-tRNA(Ala) + 6 Arg-tRNA(Arg) + 16 Asn-tRNA(Asn) + 24 Asp-tRNA(Asp) + Cys-tRNA(Cys) + 7 Gln-tRNA(Gln) + 19 Glu-tRNA(Glu) + 16 Gly-tRNA(Gly) + 6 His-tRNA(His) + 27 Ile-tRNA(Ile) + 17 Leu-tRNA(Leu) + 29 Lys-tRNA(Lys) + 4 Met-tRNA(Met) + 11 Phe-tRNA(Phe) + 20 Pro-tRNA(Pro) + 13 Ser-tRNA(Ser) + 19 Thr-tRNA(Thr) + 6 Trp-tRNA(Trp) + 11 Tyr-tRNA(Tyr) + 14 Val-tRNA(Val) => 1154 H+ + 1154 phosphate + 577 ADP + 577 GDP + 22 tRNA(Ala) + 6 tRNA(Arg) + 16 tRNA(Asn) + 24 tRNA(Asp) + tRNA(Cys) + 7 tRNA(Gln) + 19 tRNA(Glu) + 16 tRNA(Gly) + 6 tRNA(His) + 27 tRNA(Ile) + 17 tRNA(Leu) + 29 tRNA(Lys) + 4 tRNA(Met) + 11 tRNA(Phe) + 20 tRNA(Pro) + 13 tRNA(Ser) + 19 tRNA(Thr) + 6 tRNA(Trp) + 11 tRNA(Tyr) + 14 tRNA(Val) + YBR011C_peptide  (cytoplasm)

958. YBR011C folding into c
   YBR011C_peptide => YBR011C_folding  (cytoplasm)

959. r_0568_complex_formation
   2 YBR011C_folding => r_0568_complex  (cytoplasm)

960. YBR011C Misfolding
   YBR011C_folding => YBR011C_misfolding  (cytoplasm)

961. YBR011C Misfolding
   YBR011C_misfolding => YBR011C_subunit  (cytoplasm)

962. r_YBR011C_subunit_degradation
   373 H2O + 373 ATP + YBR011C_subunit => 373 H+ + 373 phosphate + 19 L-glutamate + 4 L-methionine + 22 L-alanine + 7 L-glutamine + 373 ADP + 24 L-aspartate + 16 L-glycine + 6 L-arginine + 16 L-asparagine + 13 L-serine + L-cysteine + 6 L-histidine + 27 L-isoleucine + 20 L-proline + 19 L-threonine + 6 L-tryptophan + 11 L-tyrosine + 17 L-leucine + 29 L-lysine + 11 L-phenylalanine + 14 L-valine  (cytoplasm)

963. r_YBR018C_peptide_translation
   1470 H2O + 735 ATP + 735 GTP + 21 Ala-tRNA(Ala) + 19 Arg-tRNA(Arg) + 23 Asn-tRNA(Asn) + 18 Asp-tRNA(Asp) + 6 Cys-tRNA(Cys) + 19 Gln-tRNA(Gln) + 24 Glu-tRNA(Glu) + 12 Gly-tRNA(Gly) + 13 His-tRNA(His) + 16 Ile-tRNA(Ile) + 38 Leu-tRNA(Leu) + 23 Lys-tRNA(Lys) + 7 Met-tRNA(Met) + 18 Phe-tRNA(Phe) + 23 Pro-tRNA(Pro) + 30 Ser-tRNA(Ser) + 15 Thr-tRNA(Thr) + 7 Trp-tRNA(Trp) + 15 Tyr-tRNA(Tyr) + 20 Val-tRNA(Val) => 1470 H+ + 1470 phosphate + 735 ADP + 735 GDP + 21 tRNA(Ala) + 19 tRNA(Arg) + 23 tRNA(Asn) + 18 tRNA(Asp) + 6 tRNA(Cys) + 19 tRNA(Gln) + 24 tRNA(Glu) + 12 tRNA(Gly) + 13 tRNA(His) + 16 tRNA(Ile) + 38 tRNA(Leu) + 23 tRNA(Lys) + 7 tRNA(Met) + 18 tRNA(Phe) + 23 tRNA(Pro) + 30 tRNA(Ser) + 15 tRNA(Thr) + 7 tRNA(Trp) + 15 tRNA(Tyr) + 20 tRNA(Val) + YBR018C_peptide  (cytoplasm)

964. YBR018C folding into c
   YBR018C_peptide => YBR018C_folding  (cytoplasm)

965. r_0459_complex_formation
   YBR018C_folding => r_0459_complex  (cytoplasm)

966. r_1071_fwd_complex_formation
   YBR018C_folding => r_1071_fwd_complex  (cytoplasm)

967. r_1071_rvs_complex_formation
   YBR018C_folding => r_1071_rvs_complex  (cytoplasm)

968. YBR018C Misfolding
   YBR018C_folding => YBR018C_misfolding  (cytoplasm)

969. YBR018C Misfolding
   YBR018C_misfolding => YBR018C_subunit  (cytoplasm)

970. r_YBR018C_subunit_degradation
   475 H2O + 475 ATP + YBR018C_subunit => 475 H+ + 475 phosphate + 24 L-glutamate + 7 L-methionine + 21 L-alanine + 19 L-glutamine + 475 ADP + 18 L-aspartate + 12 L-glycine + 19 L-arginine + 23 L-asparagine + 30 L-serine + 6 L-cysteine + 13 L-histidine + 16 L-isoleucine + 23 L-proline + 15 L-threonine + 7 L-tryptophan + 15 L-tyrosine + 38 L-leucine + 23 L-lysine + 18 L-phenylalanine + 20 L-valine  (cytoplasm)

971. r_YBR019C_peptide_translation
   2802 H2O + 1401 ATP + 1401 GTP + 44 Ala-tRNA(Ala) + 28 Arg-tRNA(Arg) + 48 Asn-tRNA(Asn) + 40 Asp-tRNA(Asp) + 10 Cys-tRNA(Cys) + 21 Gln-tRNA(Gln) + 44 Glu-tRNA(Glu) + 54 Gly-tRNA(Gly) + 14 His-tRNA(His) + 44 Ile-tRNA(Ile) + 57 Leu-tRNA(Leu) + 43 Lys-tRNA(Lys) + 10 Met-tRNA(Met) + 30 Phe-tRNA(Phe) + 31 Pro-tRNA(Pro) + 42 Ser-tRNA(Ser) + 45 Thr-tRNA(Thr) + 6 Trp-tRNA(Trp) + 39 Tyr-tRNA(Tyr) + 50 Val-tRNA(Val) => 2802 H+ + 2802 phosphate + 1401 ADP + 1401 GDP + 44 tRNA(Ala) + 28 tRNA(Arg) + 48 tRNA(Asn) + 40 tRNA(Asp) + 10 tRNA(Cys) + 21 tRNA(Gln) + 44 tRNA(Glu) + 54 tRNA(Gly) + 14 tRNA(His) + 44 tRNA(Ile) + 57 tRNA(Leu) + 43 tRNA(Lys) + 10 tRNA(Met) + 30 tRNA(Phe) + 31 tRNA(Pro) + 42 tRNA(Ser) + 45 tRNA(Thr) + 6 tRNA(Trp) + 39 tRNA(Tyr) + 50 tRNA(Val) + YBR019C_peptide  (cytoplasm)

972. YBR019C folding into c
   YBR019C_peptide => YBR019C_folding  (cytoplasm)

973. r_1070_fwd_complex_formation
   2 YBR019C_folding => r_1070_fwd_complex  (cytoplasm)

974. r_1070_rvs_complex_formation
   2 YBR019C_folding => r_1070_rvs_complex  (cytoplasm)

975. YBR019C Misfolding
   YBR019C_folding => YBR019C_misfolding  (cytoplasm)

976. YBR019C Misfolding
   YBR019C_misfolding => YBR019C_subunit  (cytoplasm)

977. r_YBR019C_subunit_degradation
   908 H2O + 908 ATP + YBR019C_subunit => 908 H+ + 908 phosphate + 44 L-glutamate + 10 L-methionine + 44 L-alanine + 21 L-glutamine + 908 ADP + 40 L-aspartate + 54 L-glycine + 28 L-arginine + 48 L-asparagine + 42 L-serine + 10 L-cysteine + 14 L-histidine + 44 L-isoleucine + 31 L-proline + 45 L-threonine + 6 L-tryptophan + 39 L-tyrosine + 57 L-leucine + 43 L-lysine + 30 L-phenylalanine + 50 L-valine  (cytoplasm)

978. r_YBR020W_peptide_translation
   2118 H2O + 1059 ATP + 1059 GTP + 47 Ala-tRNA(Ala) + 16 Arg-tRNA(Arg) + 29 Asn-tRNA(Asn) + 24 Asp-tRNA(Asp) + 14 Cys-tRNA(Cys) + 12 Gln-tRNA(Gln) + 34 Glu-tRNA(Glu) + 32 Gly-tRNA(Gly) + 11 His-tRNA(His) + 24 Ile-tRNA(Ile) + 48 Leu-tRNA(Leu) + 38 Lys-tRNA(Lys) + 11 Met-tRNA(Met) + 26 Phe-tRNA(Phe) + 26 Pro-tRNA(Pro) + 45 Ser-tRNA(Ser) + 24 Thr-tRNA(Thr) + 3 Trp-tRNA(Trp) + 20 Tyr-tRNA(Tyr) + 45 Val-tRNA(Val) => 2118 H+ + 2118 phosphate + 1059 ADP + 1059 GDP + 47 tRNA(Ala) + 16 tRNA(Arg) + 29 tRNA(Asn) + 24 tRNA(Asp) + 14 tRNA(Cys) + 12 tRNA(Gln) + 34 tRNA(Glu) + 32 tRNA(Gly) + 11 tRNA(His) + 24 tRNA(Ile) + 48 tRNA(Leu) + 38 tRNA(Lys) + 11 tRNA(Met) + 26 tRNA(Phe) + 26 tRNA(Pro) + 45 tRNA(Ser) + 24 tRNA(Thr) + 3 tRNA(Trp) + 20 tRNA(Tyr) + 45 tRNA(Val) + YBR020W_peptide  (cytoplasm)

979. YBR020W folding into c
   YBR020W_peptide => YBR020W_folding  (cytoplasm)

980. r_0458_complex_formation
   YBR020W_folding => r_0458_complex  (cytoplasm)

981. YBR020W Misfolding
   YBR020W_folding => YBR020W_misfolding  (cytoplasm)

982. YBR020W Misfolding
   YBR020W_misfolding => YBR020W_subunit  (cytoplasm)

983. r_YBR020W_subunit_degradation
   686 H2O + 686 ATP + YBR020W_subunit => 686 H+ + 686 phosphate + 34 L-glutamate + 11 L-methionine + 47 L-alanine + 12 L-glutamine + 686 ADP + 24 L-aspartate + 32 L-glycine + 16 L-arginine + 29 L-asparagine + 45 L-serine + 14 L-cysteine + 11 L-histidine + 24 L-isoleucine + 26 L-proline + 24 L-threonine + 3 L-tryptophan + 20 L-tyrosine + 48 L-leucine + 38 L-lysine + 26 L-phenylalanine + 45 L-valine  (cytoplasm)

984. r_YBR021W_peptide_translation
   2538 H2O + 1269 ATP + 1269 GTP + 51 Ala-tRNA(Ala) + 21 Arg-tRNA(Arg) + 29 Asn-tRNA(Asn) + 22 Asp-tRNA(Asp) + 16 Cys-tRNA(Cys) + 15 Gln-tRNA(Gln) + 24 Glu-tRNA(Glu) + 37 Gly-tRNA(Gly) + 11 His-tRNA(His) + 46 Ile-tRNA(Ile) + 54 Leu-tRNA(Leu) + 29 Lys-tRNA(Lys) + 16 Met-tRNA(Met) + 49 Phe-tRNA(Phe) + 26 Pro-tRNA(Pro) + 64 Ser-tRNA(Ser) + 25 Thr-tRNA(Thr) + 22 Trp-tRNA(Trp) + 33 Tyr-tRNA(Tyr) + 44 Val-tRNA(Val) => 2538 H+ + 2538 phosphate + 1269 ADP + 1269 GDP + 51 tRNA(Ala) + 21 tRNA(Arg) + 29 tRNA(Asn) + 22 tRNA(Asp) + 16 tRNA(Cys) + 15 tRNA(Gln) + 24 tRNA(Glu) + 37 tRNA(Gly) + 11 tRNA(His) + 46 tRNA(Ile) + 54 tRNA(Leu) + 29 tRNA(Lys) + 16 tRNA(Met) + 49 tRNA(Phe) + 26 tRNA(Pro) + 64 tRNA(Ser) + 25 tRNA(Thr) + 22 tRNA(Trp) + 33 tRNA(Tyr) + 44 tRNA(Val) + YBR021W_peptide  (cytoplasm)

985. YBR021W_Post_translation_PSTA_sec_RAC_complex
   YBR021W_peptide => YBR021W_translocate_1  (cytoplasm)

986. YBR021W_Post_translation_PSTA_sec_Ssa1_Ydj1_Snl1_complex
   H2O + ATP + YBR021W_translocate_1 => H+ + phosphate + ADP + YBR021W_translocate_2  (cytoplasm)

987. YBR021W_Post_translation_PSTA_sec_SEC61SEC63C_complex
   YBR021W_translocate_2 => YBR021W_translocate_3  (cytoplasm)

988. r_YBR022W_peptide_translation
   714 H2O + 357 ATP + 357 GTP + 6 Ala-tRNA(Ala) + 5 Arg-tRNA(Arg) + 9 Asn-tRNA(Asn) + 7 Asp-tRNA(Asp) + 6 Cys-tRNA(Cys) + 4 Gln-tRNA(Gln) + 13 Glu-tRNA(Glu) + 16 Gly-tRNA(Gly) + 3 His-tRNA(His) + 13 Ile-tRNA(Ile) + 19 Leu-tRNA(Leu) + 16 Lys-tRNA(Lys) + 4 Met-tRNA(Met) + 6 Phe-tRNA(Phe) + 6 Pro-tRNA(Pro) + 17 Ser-tRNA(Ser) + 8 Thr-tRNA(Thr) + 2 Trp-tRNA(Trp) + 12 Tyr-tRNA(Tyr) + 6 Val-tRNA(Val) => 714 H+ + 714 phosphate + 357 ADP + 357 GDP + 6 tRNA(Ala) + 5 tRNA(Arg) + 9 tRNA(Asn) + 7 tRNA(Asp) + 6 tRNA(Cys) + 4 tRNA(Gln) + 13 tRNA(Glu) + 16 tRNA(Gly) + 3 tRNA(His) + 13 tRNA(Ile) + 19 tRNA(Leu) + 16 tRNA(Lys) + 4 tRNA(Met) + 6 tRNA(Phe) + 6 tRNA(Pro) + 17 tRNA(Ser) + 8 tRNA(Thr) + 2 tRNA(Trp) + 12 tRNA(Tyr) + 6 tRNA(Val) + YBR022W_peptide  (cytoplasm)

989. YBR022W folding into c
   YBR022W_peptide => YBR022W_folding  (cytoplasm)

990. r_4157_1_fwd_complex_formation
   YBR022W_folding => r_4157_1_fwd_complex  (cytoplasm)

991. r_4157_1_rvs_complex_formation
   YBR022W_folding => r_4157_1_rvs_complex  (cytoplasm)

992. YBR022W Misfolding
   YBR022W_folding => YBR022W_misfolding  (cytoplasm)

993. YBR022W Misfolding
   YBR022W_misfolding => YBR022W_subunit  (cytoplasm)

994. r_YBR022W_subunit_degradation
   230 H2O + 230 ATP + YBR022W_subunit => 230 H+ + 230 phosphate + 13 L-glutamate + 4 L-methionine + 6 L-alanine + 4 L-glutamine + 230 ADP + 7 L-aspartate + 16 L-glycine + 5 L-arginine + 9 L-asparagine + 17 L-serine + 6 L-cysteine + 3 L-histidine + 13 L-isoleucine + 6 L-proline + 8 L-threonine + 2 L-tryptophan + 12 L-tyrosine + 19 L-leucine + 16 L-lysine + 6 L-phenylalanine + 6 L-valine  (cytoplasm)

995. r_YBR023C_peptide_translation
   4666 H2O + 2333 ATP + 2333 GTP + 59 Ala-tRNA(Ala) + 46 Arg-tRNA(Arg) + 59 Asn-tRNA(Asn) + 84 Asp-tRNA(Asp) + 22 Cys-tRNA(Cys) + 35 Gln-tRNA(Gln) + 54 Glu-tRNA(Glu) + 62 Gly-tRNA(Gly) + 23 His-tRNA(His) + 73 Ile-tRNA(Ile) + 102 Leu-tRNA(Leu) + 83 Lys-tRNA(Lys) + 31 Met-tRNA(Met) + 56 Phe-tRNA(Phe) + 55 Pro-tRNA(Pro) + 105 Ser-tRNA(Ser) + 73 Thr-tRNA(Thr) + 23 Trp-tRNA(Trp) + 41 Tyr-tRNA(Tyr) + 80 Val-tRNA(Val) => 4666 H+ + 4666 phosphate + 2333 ADP + 2333 GDP + 59 tRNA(Ala) + 46 tRNA(Arg) + 59 tRNA(Asn) + 84 tRNA(Asp) + 22 tRNA(Cys) + 35 tRNA(Gln) + 54 tRNA(Glu) + 62 tRNA(Gly) + 23 tRNA(His) + 73 tRNA(Ile) + 102 tRNA(Leu) + 83 tRNA(Lys) + 31 tRNA(Met) + 56 tRNA(Phe) + 55 tRNA(Pro) + 105 tRNA(Ser) + 73 tRNA(Thr) + 23 tRNA(Trp) + 41 tRNA(Tyr) + 80 tRNA(Val) + YBR023C_peptide  (cytoplasm)

996. YBR023C_Post_translation_PSTA_sec_RAC_complex
   YBR023C_peptide => YBR023C_translocate_1  (cytoplasm)

997. YBR023C_Post_translation_PSTA_sec_Ssa1_Ydj1_Snl1_complex
   H2O + ATP + YBR023C_translocate_1 => H+ + phosphate + ADP + YBR023C_translocate_2  (cytoplasm)

998. YBR023C_Post_translation_PSTA_sec_SEC61SEC63C_complex
   YBR023C_translocate_2 => YBR023C_translocate_3  (cytoplasm)

999. r_YBR026C_peptide_translation
   1526 H2O + 763 ATP + 763 GTP + 19 Ala-tRNA(Ala) + 10 Arg-tRNA(Arg) + 24 Asn-tRNA(Asn) + 21 Asp-tRNA(Asp) + 2 Cys-tRNA(Cys) + 14 Gln-tRNA(Gln) + 19 Glu-tRNA(Glu) + 24 Gly-tRNA(Gly) + 5 His-tRNA(His) + 25 Ile-tRNA(Ile) + 32 Leu-tRNA(Leu) + 37 Lys-tRNA(Lys) + 7 Met-tRNA(Met) + 11 Phe-tRNA(Phe) + 14 Pro-tRNA(Pro) + 41 Ser-tRNA(Ser) + 28 Thr-tRNA(Thr) + 6 Trp-tRNA(Trp) + 13 Tyr-tRNA(Tyr) + 29 Val-tRNA(Val) => 1526 H+ + 1526 phosphate + 763 ADP + 763 GDP + 19 tRNA(Ala) + 10 tRNA(Arg) + 24 tRNA(Asn) + 21 tRNA(Asp) + 2 tRNA(Cys) + 14 tRNA(Gln) + 19 tRNA(Glu) + 24 tRNA(Gly) + 5 tRNA(His) + 25 tRNA(Ile) + 32 tRNA(Leu) + 37 tRNA(Lys) + 7 tRNA(Met) + 11 tRNA(Phe) + 14 tRNA(Pro) + 41 tRNA(Ser) + 28 tRNA(Thr) + 6 tRNA(Trp) + 13 tRNA(Tyr) + 29 tRNA(Val) + YBR026C_peptide  (cytoplasm)

1000. r_YBR029C_peptide_translation
   1834 H2O + 917 ATP + 917 GTP + 24 Ala-tRNA(Ala) + 10 Arg-tRNA(Arg) + 20 Asn-tRNA(Asn) + 15 Asp-tRNA(Asp) + 12 Cys-tRNA(Cys) + 9 Gln-tRNA(Gln) + 19 Glu-tRNA(Glu) + 24 Gly-tRNA(Gly) + 12 His-tRNA(His) + 40 Ile-tRNA(Ile) + 54 Leu-tRNA(Leu) + 33 Lys-tRNA(Lys) + 8 Met-tRNA(Met) + 45 Phe-tRNA(Phe) + 16 Pro-tRNA(Pro) + 30 Ser-tRNA(Ser) + 38 Thr-tRNA(Thr) + 5 Trp-tRNA(Trp) + 15 Tyr-tRNA(Tyr) + 29 Val-tRNA(Val) => 1834 H+ + 1834 phosphate + 917 ADP + 917 GDP + 24 tRNA(Ala) + 10 tRNA(Arg) + 20 tRNA(Asn) + 15 tRNA(Asp) + 12 tRNA(Cys) + 9 tRNA(Gln) + 19 tRNA(Glu) + 24 tRNA(Gly) + 12 tRNA(His) + 40 tRNA(Ile) + 54 tRNA(Leu) + 33 tRNA(Lys) + 8 tRNA(Met) + 45 tRNA(Phe) + 16 tRNA(Pro) + 30 tRNA(Ser) + 38 tRNA(Thr) + 5 tRNA(Trp) + 15 tRNA(Tyr) + 29 tRNA(Val) + YBR029C_peptide  (cytoplasm)

1001. YBR029C_Post_translation_PSTA_sec_RAC_complex
   YBR029C_peptide => YBR029C_translocate_1  (cytoplasm)

1002. YBR029C_Post_translation_PSTA_sec_Ssa1_Ydj1_Snl1_complex
   H2O + ATP + YBR029C_translocate_1 => H+ + phosphate + ADP + YBR029C_translocate_2  (cytoplasm)

1003. YBR029C_Post_translation_PSTA_sec_SEC61SEC63C_complex
   YBR029C_translocate_2 => YBR029C_translocate_3  (cytoplasm)

1004. r_YBR034C_peptide_translation
   1398 H2O + 699 ATP + 699 GTP + 14 Ala-tRNA(Ala) + 10 Arg-tRNA(Arg) + 18 Asn-tRNA(Asn) + 29 Asp-tRNA(Asp) + 3 Cys-tRNA(Cys) + 7 Gln-tRNA(Gln) + 24 Glu-tRNA(Glu) + 21 Gly-tRNA(Gly) + 12 His-tRNA(His) + 25 Ile-tRNA(Ile) + 30 Leu-tRNA(Leu) + 28 Lys-tRNA(Lys) + 11 Met-tRNA(Met) + 18 Phe-tRNA(Phe) + 13 Pro-tRNA(Pro) + 25 Ser-tRNA(Ser) + 19 Thr-tRNA(Thr) + 4 Trp-tRNA(Trp) + 16 Tyr-tRNA(Tyr) + 22 Val-tRNA(Val) => 1398 H+ + 1398 phosphate + 699 ADP + 699 GDP + 14 tRNA(Ala) + 10 tRNA(Arg) + 18 tRNA(Asn) + 29 tRNA(Asp) + 3 tRNA(Cys) + 7 tRNA(Gln) + 24 tRNA(Glu) + 21 tRNA(Gly) + 12 tRNA(His) + 25 tRNA(Ile) + 30 tRNA(Leu) + 28 tRNA(Lys) + 11 tRNA(Met) + 18 tRNA(Phe) + 13 tRNA(Pro) + 25 tRNA(Ser) + 19 tRNA(Thr) + 4 tRNA(Trp) + 16 tRNA(Tyr) + 22 tRNA(Val) + YBR034C_peptide  (cytoplasm)

1005. r_YBR035C_peptide_translation
   918 H2O + 459 ATP + 459 GTP + 13 Ala-tRNA(Ala) + 21 Arg-tRNA(Arg) + 9 Asn-tRNA(Asn) + 15 Asp-tRNA(Asp) + Cys-tRNA(Cys) + 9 Gln-tRNA(Gln) + 22 Glu-tRNA(Glu) + 9 Gly-tRNA(Gly) + 4 His-tRNA(His) + 14 Ile-tRNA(Ile) + 15 Leu-tRNA(Leu) + 16 Lys-tRNA(Lys) + 2 Met-tRNA(Met) + 13 Phe-tRNA(Phe) + 14 Pro-tRNA(Pro) + 12 Ser-tRNA(Ser) + 17 Thr-tRNA(Thr) + 7 Trp-tRNA(Trp) + 6 Tyr-tRNA(Tyr) + 10 Val-tRNA(Val) => 918 H+ + 918 phosphate + 459 ADP + 459 GDP + 13 tRNA(Ala) + 21 tRNA(Arg) + 9 tRNA(Asn) + 15 tRNA(Asp) + tRNA(Cys) + 9 tRNA(Gln) + 22 tRNA(Glu) + 9 tRNA(Gly) + 4 tRNA(His) + 14 tRNA(Ile) + 15 tRNA(Leu) + 16 tRNA(Lys) + 2 tRNA(Met) + 13 tRNA(Phe) + 14 tRNA(Pro) + 12 tRNA(Ser) + 17 tRNA(Thr) + 7 tRNA(Trp) + 6 tRNA(Tyr) + 10 tRNA(Val) + YBR035C_peptide  (cytoplasm)

1006. r_YBR036C_peptide_translation
   1646 H2O + 823 ATP + 823 GTP + 24 Ala-tRNA(Ala) + 11 Arg-tRNA(Arg) + 25 Asn-tRNA(Asn) + 14 Asp-tRNA(Asp) + 7 Cys-tRNA(Cys) + 11 Gln-tRNA(Gln) + 15 Glu-tRNA(Glu) + 24 Gly-tRNA(Gly) + 4 His-tRNA(His) + 36 Ile-tRNA(Ile) + 49 Leu-tRNA(Leu) + 18 Lys-tRNA(Lys) + 16 Met-tRNA(Met) + 23 Phe-tRNA(Phe) + 17 Pro-tRNA(Pro) + 41 Ser-tRNA(Ser) + 26 Thr-tRNA(Thr) + 8 Trp-tRNA(Trp) + 12 Tyr-tRNA(Tyr) + 30 Val-tRNA(Val) => 1646 H+ + 1646 phosphate + 823 ADP + 823 GDP + 24 tRNA(Ala) + 11 tRNA(Arg) + 25 tRNA(Asn) + 14 tRNA(Asp) + 7 tRNA(Cys) + 11 tRNA(Gln) + 15 tRNA(Glu) + 24 tRNA(Gly) + 4 tRNA(His) + 36 tRNA(Ile) + 49 tRNA(Leu) + 18 tRNA(Lys) + 16 tRNA(Met) + 23 tRNA(Phe) + 17 tRNA(Pro) + 41 tRNA(Ser) + 26 tRNA(Thr) + 8 tRNA(Trp) + 12 tRNA(Tyr) + 30 tRNA(Val) + YBR036C_peptide  (cytoplasm)

1007. YBR036C signal peptide recognition
   YBR036C_peptide => YBR036C_translocate_1  (cytoplasm)

1008. YBR036C signal peptide recognition
   YBR036C_translocate_1 => YBR036C_translocate_2  (cytoplasm)

1009. Biding of YBR036C-SRPC-SRC to the translocator SEC61C SRCPC and SRC dissociation
   2 H2O + 2 GTP + YBR036C_translocate_2 => H+ + 2 phosphate + 2 GDP + YBR036C_translocate_3  (cytoplasm)

1010. Biding of YBR036C-SRPC-SRC to the translocator SEC61C alternative SRCPC and SRC dissociation
   2 H2O + 2 GTP + YBR036C_translocate_2 => H+ + 2 phosphate + 2 GDP + YBR036C_translocate_3  (cytoplasm)

1011. r_YBR038W_peptide_translation
   3858 H2O + 1929 ATP + 1929 GTP + 66 Ala-tRNA(Ala) + 49 Arg-tRNA(Arg) + 50 Asn-tRNA(Asn) + 48 Asp-tRNA(Asp) + 12 Cys-tRNA(Cys) + 36 Gln-tRNA(Gln) + 50 Glu-tRNA(Glu) + 45 Gly-tRNA(Gly) + 21 His-tRNA(His) + 53 Ile-tRNA(Ile) + 89 Leu-tRNA(Leu) + 61 Lys-tRNA(Lys) + 25 Met-tRNA(Met) + 57 Phe-tRNA(Phe) + 43 Pro-tRNA(Pro) + 89 Ser-tRNA(Ser) + 50 Thr-tRNA(Thr) + 17 Trp-tRNA(Trp) + 43 Tyr-tRNA(Tyr) + 60 Val-tRNA(Val) => 3858 H+ + 3858 phosphate + 1929 ADP + 1929 GDP + 66 tRNA(Ala) + 49 tRNA(Arg) + 50 tRNA(Asn) + 48 tRNA(Asp) + 12 tRNA(Cys) + 36 tRNA(Gln) + 50 tRNA(Glu) + 45 tRNA(Gly) + 21 tRNA(His) + 53 tRNA(Ile) + 89 tRNA(Leu) + 61 tRNA(Lys) + 25 tRNA(Met) + 57 tRNA(Phe) + 43 tRNA(Pro) + 89 tRNA(Ser) + 50 tRNA(Thr) + 17 tRNA(Trp) + 43 tRNA(Tyr) + 60 tRNA(Val) + YBR038W_peptide  (cytoplasm)

1012. YBR038W_Post_translation_PSTA_sec_RAC_complex
   YBR038W_peptide => YBR038W_translocate_1  (cytoplasm)

1013. YBR038W_Post_translation_PSTA_sec_Ssa1_Ydj1_Snl1_complex
   H2O + ATP + YBR038W_translocate_1 => H+ + phosphate + ADP + YBR038W_translocate_2  (cytoplasm)

1014. YBR038W_Post_translation_PSTA_sec_SEC61SEC63C_complex
   YBR038W_translocate_2 => YBR038W_translocate_3  (cytoplasm)

1015. r_YBR039W_peptide_translation
   1250 H2O + 625 ATP + 625 GTP + 32 Ala-tRNA(Ala) + 14 Arg-tRNA(Arg) + 21 Asn-tRNA(Asn) + 15 Asp-tRNA(Asp) + 2 Cys-tRNA(Cys) + 11 Gln-tRNA(Gln) + 18 Glu-tRNA(Glu) + 13 Gly-tRNA(Gly) + 4 His-tRNA(His) + 28 Ile-tRNA(Ile) + 24 Leu-tRNA(Leu) + 28 Lys-tRNA(Lys) + 12 Met-tRNA(Met) + 8 Phe-tRNA(Phe) + 11 Pro-tRNA(Pro) + 25 Ser-tRNA(Ser) + 22 Thr-tRNA(Thr) + 9 Tyr-tRNA(Tyr) + 15 Val-tRNA(Val) => 1250 H+ + 1250 phosphate + 625 ADP + 625 GDP + 32 tRNA(Ala) + 14 tRNA(Arg) + 21 tRNA(Asn) + 15 tRNA(Asp) + 2 tRNA(Cys) + 11 tRNA(Gln) + 18 tRNA(Glu) + 13 tRNA(Gly) + 4 tRNA(His) + 28 tRNA(Ile) + 24 tRNA(Leu) + 28 tRNA(Lys) + 12 tRNA(Met) + 8 tRNA(Phe) + 11 tRNA(Pro) + 25 tRNA(Ser) + 22 tRNA(Thr) + 9 tRNA(Tyr) + 15 tRNA(Val) + YBR039W_peptide  (cytoplasm)